Coenzyme B12 biosynthesis in Flavobacterium johnsoniae UW101
Subsystem of Flavobacterium_johnsonia_johnsoniae_UW101_SEED_model (yw595/SEED), a genome-scale metabolic model of Flavobacterium johnsoniae UW101. It holds 6 reactions and 5 genes.

1. ATP:cobinamide Cobeta-adenosyltransferase, EC 2.5.1.17
   ATP + Cobinamide ⇌ Triphosphate + Adenosyl cobinamide  (cytosol)
   Genes: peg.4963

2. ATP:cob(I)yrinic acid-a,c-diamide Cobeta-adenosyltransferase, EC 2.5.1.17
   ATP + Cob(I)yrinate diamide ⇌ Triphosphate + Adenosyl cobyrinate diamide  (cytosol)
   Genes: peg.4963

3. cob(I)alamin adenosyltransferase, EC 2.5.1.17
   ATP + Cbl ⇌ Calomide + Triphosphate  (cytosol)
   Genes: peg.4963

4. Adenosyl cobinamide kinase, EC 2.7.1.156
   ATP + Adenosyl cobinamide ⇌ ADP + H+ + Adenosyl cobinamide phosphate  (cytosol)
   Genes: peg.86

5. rxn04413, EC 2.7.1.156
   GTP + Adenosyl cobinamide ⇌ GDP + H+ + Adenosyl cobinamide phosphate  (cytosol)
   Genes: peg.86

6. S-Adenosyl-L-methionine:uroporphyrin-III C-methyltransferase, EC 1.3.1.76
   NAD + Precorrin 2 ⇌ NADH + H+ + Sirohydrochlorin  (cytosol)
   Genes: (peg.1499 and peg.1500) or (peg.4602)

Genes: peg.4963, peg.86, peg.1499, peg.1500, peg.4602